# Aminoacyl-tRNA biosynthesis - Borrelia hermsii CC1
KEGG pathway bhi00970
Organism: Borrelia hermsii CC1 (Prokaryotes > Bacteria > Spirochaetota > Borrelia)
Projected from a reference pathway through KEGG orthologs, so not all of it need apply to this organism.
Only part of this genome's gene assignments is listed here.
Class: Genetic Information Processing > Translation

Reactions
  L-Cysteine => L-Cysteinyl-tRNA(Cys). ATP + L-Cysteine + tRNA(Cys) <=> AMP + Diphosphate + L-Cysteinyl-tRNA(Cys) (R03650, EC 6.1.1.16). Catalysed by cysteinyl-tRNA synthetase: cysS (L283_02995).
  L-Isoleucine => L-Isoleucyl-tRNA(Ile). ATP + L-Isoleucine + tRNA(Ile) <=> AMP + Diphosphate + L-Isoleucyl-tRNA(Ile) (R03656, EC 6.1.1.5). Catalysed by isoleucyl-tRNA synthetase: L283_04215.
  L-Lysine => L-Lysyl-tRNA. ATP + L-Lysine + tRNA(Lys) <=> AMP + Diphosphate + L-Lysyl-tRNA (R03658, EC 6.1.1.6). Catalysed by lysyl-tRNA synthetase, class I: L283_03305.
  L-Phenylalanine => L-Phenylalanyl-tRNA(Phe). ATP + L-Phenylalanine + tRNA(Phe) <=> AMP + Diphosphate + L-Phenylalanyl-tRNA(Phe) (R03660, EC 6.1.1.20). Catalysed by phenylalanyl-tRNA synthetase alpha chain: pheS (L283_02560).
  L-Serine => L-Seryl-tRNA(Ser). ATP + L-Serine + tRNA(Ser) <=> AMP + Diphosphate + L-Seryl-tRNA(Ser) (R03662, EC 6.1.1.11). Catalysed by seryl-tRNA synthetase: L283_01095.
  L-Aspartate => L-Aspartyl-tRNA(Asp). tRNA(Asp) + L-Aspartate + ATP <=> L-Aspartyl-tRNA(Asp) + Diphosphate + AMP (R05577, EC 6.1.1.12). Catalysed by aspartyl-tRNA synthetase: aspS (L283_02210).
  L-Serine => L-Seryl-tRNA(Sec). ATP + L-Serine + tRNA(Sec) <=> AMP + Diphosphate + L-Seryl-tRNA(Sec) (R08218, EC 6.1.1.11). Catalysed by seryl-tRNA synthetase: L283_01095.
